One subsystem of mcadre_results (LewisLabUCSD/iCHO3K), a genome-scale metabolic model of Homo sapiens: 3 reactions and 3 genes.

reaction | equation | compartment | EC | gene rule | PMID
D-Alanine transport to perixosome | D-Alanine [cytosol] → D-Alanine [peroxisome] | several | - | - | -
D-Alanine Oxidase (x) | D-Alanine + H2O + O2 → Hydrogen peroxide + Ammonium + Pyruvate | peroxisome | 1.4.3.19, 1.4.3.3 | DAO | -
pyruvate peroxisomal transport via proton symport | H+ [cytosol] + Pyruvate [cytosol] ⇌ H+ [peroxisome] + Pyruvate [peroxisome] | several | - | (SLC16A1) or (SLC16A7) | -

Genes: DAO, SLC16A1, SLC16A7

Subsystem: D-alanine metabolism